Glyoxylate and dicarboxylate metabolism in Kytococcus sedentarius DSM 20547
Subsystem of KBase model GCF_000023925.1, a genome-scale metabolic model of Kytococcus sedentarius DSM 20547. It holds 4 reactions and 9 genes.
The model file names no subsystems; reactions are grouped by the subsystem or pathway that their identifiers have in BiGG, VMH, KEGG or MetaCyc, so a group may be only a fragment of its pathway.

1. aldehyde dehydrogenase (glyoxylate, NAD)
   H2O + NAD + Glyoxalate <-> NADH + 2 H+ + Oxalate  (cytosol)
   Genes: KSED_RS07255 and KSED_RS12190 and KSED_RS04980

2. hydrogen-peroxide:hydrogen-peroxide oxidoreductase, EC 1.11.1.21, 1.11.1.6
   2 H2O2 -> 2 H2O + O2  (cytosol)
   Genes: KSED_RS00245 and KSED_RS04705
   KEGG R00009

3. L-Glutamate:ferredoxin oxidoreductase (transaminating), EC 1.4.7.1
   2 L-Glutamate + 2 Oxidizedferredoxin <-> 2-Oxoglutarate + L-Glutamine + 2 H+ + 2 Reducedferredoxin  (cytosol)
   Genes: KSED_RS06155
   KEGG R00021

4. Formate:NAD+ oxidoreductase, EC 1.17.1.9, 1.2.1.2
   NAD + Formate -> NADH + CO2  (cytosol)
   Genes: KSED_RS02030 or KSED_RS02040 or KSED_RS07340
   KEGG R00519